Pathway: Riboflavin metabolism - Synechococcus sp. JA-3-3Ab
KEGG pathway cya00740
Organism: Synechococcus sp. JA-3-3Ab (Prokaryotes > Bacteria > Cyanobacteriota > Synechococcus)
Projected from a reference pathway through KEGG orthologs, so not all of it need apply to this organism.
Class: Metabolism > Metabolism of cofactors and vitamins

[Riboflavin biosynthesis, plants and bacteria, GTP => riboflavin/FMN/FAD (module M00125, partly present)]
(1) GTP => 2,5-Diamino-6-(5-phospho-D-ribosylamino)pyrimidin-4(3H)-one. GTP + 4 H2O <=> Formate + 2,5-Diamino-6-(5-phospho-D-ribosylamino)pyrimidin-4(3H)-one + 2 Orthophosphate (R00425, EC 3.5.4.25). Catalysed by 3,4-dihydroxy 2-butanone 4-phosphate synthase / GTP cyclohydrolase II: ribAB (CYA_2473).
(2) 2,5-Diamino-6-(5-phospho-D-ribosylamino)pyrimidin-4(3H)-one => 5-Amino-6-(5'-phosphoribosylamino)uracil. 2,5-Diamino-6-(5-phospho-D-ribosylamino)pyrimidin-4(3H)-one + H2O <=> 5-Amino-6-(5'-phosphoribosylamino)uracil + Ammonia (R03459, EC 3.5.4.26). Catalysed by diaminohydroxyphosphoribosylaminopyrimidine deaminase / 5-amino-6-(5-phosphoribosylamino)uracil reductase: ribD (CYA_0386).
(3) 5-Amino-6-(5'-phosphoribosylamino)uracil => 5-Amino-6-(5'-phospho-D-ribitylamino)uracil. 5-Amino-6-(5'-phospho-D-ribitylamino)uracil + NADP+ <=> 5-Amino-6-(5'-phosphoribosylamino)uracil + NADPH + H+ (R03458, EC 1.1.1.193). Catalysed by diaminohydroxyphosphoribosylaminopyrimidine deaminase / 5-amino-6-(5-phosphoribosylamino)uracil reductase: ribD.
(4) 5-Amino-6-(5'-phospho-D-ribitylamino)uracil => 5-Amino-6-(1-D-ribitylamino)uracil. Reaction R07280. No gene is listed for this step.
(5) New starting compound: D-Ribulose 5-phosphate => L-3,4-Dihydroxybutan-2-one 4-phosphate. D-Ribulose 5-phosphate <=> L-3,4-Dihydroxybutan-2-one 4-phosphate + Formate (R07281, EC 4.1.99.12). Catalysed by 3,4-dihydroxy 2-butanone 4-phosphate synthase / GTP cyclohydrolase II: ribAB.
(6) 5-Amino-6-(1-D-ribitylamino)uracil + L-3,4-Dihydroxybutan-2-one 4-phosphate => 6,7-Dimethyl-8-(D-ribityl)lumazine. 5-Amino-6-(1-D-ribitylamino)uracil + L-3,4-Dihydroxybutan-2-one 4-phosphate <=> 6,7-Dimethyl-8-(D-ribityl)lumazine + 2 H2O + Orthophosphate (R04457, EC 2.5.1.78). Catalysed by 6,7-dimethyl-8-ribityllumazine synthase: ribH (CYA_1078).
(7) 6,7-Dimethyl-8-(D-ribityl)lumazine => Riboflavin. 2 6,7-Dimethyl-8-(D-ribityl)lumazine <=> Riboflavin + 5-Amino-6-(1-D-ribitylamino)uracil (R00066, EC 2.5.1.9). Catalysed by riboflavin synthase: ribE (CYA_2645).
(8) Riboflavin => FMN. ATP + Riboflavin <=> ADP + FMN (R00549, EC 2.7.1.26). Catalysed by riboflavin kinase / FMN adenylyltransferase: ribF (CYA_2407).
(9) FMN => FAD. ATP + FMN <=> Diphosphate + FAD (R00161, EC 2.7.7.2). Catalysed by riboflavin kinase / FMN adenylyltransferase: ribF.

[Further reactions]
* Dimethylallyl phosphate + Reduced FMN => Prenylated FMNH2. Dimethylallyl phosphate + Reduced FMN <=> Prenylated FMNH2 + Orthophosphate (R11225, EC 2.5.1.129). Catalysed by flavin prenyltransferase: CYA_0458.
* FMN => Reduced FMN. Reduced FMN + NADP+ <=> FMN + NADPH + H+ (R05706, EC 1.5.1.38). Catalysed by FMN reductase: CYA_0352.
* Dimethylallyl diphosphate => Dimethylallyl phosphate. Dimethylallyl diphosphate + H2O <=> Dimethylallyl phosphate + Orthophosphate (R12896, EC 3.6.1.-). Catalysed by ADP-ribose diphosphatase: CYA_2135.
